A KEGG organism pathway
Organism: Sphingomonas glaciei (Prokaryotes > Bacteria > Alphaproteobacteria > Sphingomonas)
The steps and any description are KEGG's general ones. This genome's genes are matched to them by orthology.

## Reaction sequence 1
1. Acetyl-[acyl-carrier protein] + Malonyl-[acyl-carrier protein] => Acetoacetyl-[acp]. Acetyl-[acyl-carrier protein] + Malonyl-[acyl-carrier protein] <=> Acetoacetyl-[acp] + CO2 + Acyl-carrier protein (R04355, EC 2.3.1.179). Catalysed by 3-oxoacyl-[acyl-carrier-protein] synthase II: fabF (M1K48_05855).
2. Acetoacetyl-[acp] => (3R)-3-Hydroxybutanoyl-[acyl-carrier protein]. (3R)-3-Hydroxybutanoyl-[acyl-carrier protein] + NADP+ <=> Acetoacetyl-[acp] + NADPH + H+ (R04533, EC 1.1.1.100). Catalysed by 3-oxoacyl-[acyl-carrier protein] reductase: fabG (M1K48_03840).
3. (3R)-3-Hydroxybutanoyl-[acyl-carrier protein] => But-2-enoyl-[acyl-carrier protein]. (3R)-3-Hydroxybutanoyl-[acyl-carrier protein] <=> But-2-enoyl-[acyl-carrier protein] + H2O (R04428, EC 4.2.1.59). Catalysed by 3-hydroxyacyl-[acyl-carrier-protein] dehydratase: fabZ (M1K48_02885).
4. But-2-enoyl-[acyl-carrier protein] => Butyryl-[acp]. Butyryl-[acp] + NAD+ <=> But-2-enoyl-[acyl-carrier protein] + NADH + H+ (R04429, EC 1.3.1.9). Catalysed by enoyl-[acyl-carrier protein] reductase I: fabI (M1K48_12355); enoyl-[acyl-carrier protein] reductase II: M1K48_11995. Alternatively: Butyryl-[acp] + NADP+ <=> But-2-enoyl-[acyl-carrier protein] + NADPH + H+ (R04430, EC 1.3.1.10). Catalysed by enoyl-[acyl-carrier protein] reductase I: fabI.
5. Butyryl-[acp] + Malonyl-[acyl-carrier protein] => 3-Oxohexanoyl-[acp]. Butyryl-[acp] + Malonyl-[acyl-carrier protein] <=> 3-Oxohexanoyl-[acp] + CO2 + Acyl-carrier protein (R04952, EC 2.3.1.179). Catalysed by 3-oxoacyl-[acyl-carrier-protein] synthase II: fabF.
6. 3-Oxohexanoyl-[acp] => (3R)-3-Hydroxyhexanoyl-[acyl-carrier protein]. (3R)-3-Hydroxyhexanoyl-[acyl-carrier protein] + NADP+ <=> 3-Oxohexanoyl-[acp] + NADPH + H+ (R04953, EC 1.1.1.100). Catalysed by 3-oxoacyl-[acyl-carrier protein] reductase: fabG.
7. (3R)-3-Hydroxyhexanoyl-[acyl-carrier protein] => trans-Hex-2-enoyl-[acp]. (3R)-3-Hydroxyhexanoyl-[acyl-carrier protein] <=> trans-Hex-2-enoyl-[acp] + H2O (R04954, EC 4.2.1.59). Catalysed by 3-hydroxyacyl-[acyl-carrier-protein] dehydratase: fabZ.
8. trans-Hex-2-enoyl-[acp] => Hexanoyl-[acp]. Hexanoyl-[acp] + NAD+ <=> trans-Hex-2-enoyl-[acp] + NADH + H+ (R04955, EC 1.3.1.9). Catalysed by enoyl-[acyl-carrier protein] reductase I: fabI; enoyl-[acyl-carrier protein] reductase II: M1K48_11995. Alternatively: Hexanoyl-[acp] + NADP+ <=> trans-Hex-2-enoyl-[acp] + NADPH + H+ (R04956, EC 1.3.1.10). Catalysed by enoyl-[acyl-carrier protein] reductase I: fabI.
9. Hexanoyl-[acp] + Malonyl-[acyl-carrier protein] => 3-Oxooctanoyl-[acp]. Hexanoyl-[acp] + Malonyl-[acyl-carrier protein] <=> 3-Oxooctanoyl-[acp] + CO2 + Acyl-carrier protein (R04957, EC 2.3.1.179). Catalysed by 3-oxoacyl-[acyl-carrier-protein] synthase II: fabF.
10. 3-Oxooctanoyl-[acp] => (3R)-3-Hydroxyoctanoyl-[acyl-carrier protein]. (3R)-3-Hydroxyoctanoyl-[acyl-carrier protein] + NADP+ <=> 3-Oxooctanoyl-[acp] + NADPH + H+ (R04536, EC 1.1.1.100). Catalysed by 3-oxoacyl-[acyl-carrier protein] reductase: fabG.
11. (3R)-3-Hydroxyoctanoyl-[acyl-carrier protein] => trans-Oct-2-enoyl-[acp]. (3R)-3-Hydroxyoctanoyl-[acyl-carrier protein] <=> trans-Oct-2-enoyl-[acp] + H2O (R04537, EC 4.2.1.59). Catalysed by 3-hydroxyacyl-[acyl-carrier-protein] dehydratase: fabZ.
12. trans-Oct-2-enoyl-[acp] => Octanoyl-[acp]. Octanoyl-[acp] + NAD+ <=> trans-Oct-2-enoyl-[acp] + NADH + H+ (R04958, EC 1.3.1.9). Catalysed by enoyl-[acyl-carrier protein] reductase I: fabI; enoyl-[acyl-carrier protein] reductase II: M1K48_11995. Alternatively: Octanoyl-[acp] + NADP+ <=> trans-Oct-2-enoyl-[acp] + NADPH + H+ (R04959, EC 1.3.1.10). Catalysed by enoyl-[acyl-carrier protein] reductase I: fabI.
13. Octanoyl-[acp] + Malonyl-[acyl-carrier protein] => 3-Oxodecanoyl-[acp]. Octanoyl-[acp] + Malonyl-[acyl-carrier protein] <=> 3-Oxodecanoyl-[acp] + CO2 + Acyl-carrier protein (R04960, EC 2.3.1.179). Catalysed by 3-oxoacyl-[acyl-carrier-protein] synthase II: fabF.
14. 3-Oxodecanoyl-[acp] => (3R)-3-Hydroxydecanoyl-[acyl-carrier protein]. (3R)-3-Hydroxydecanoyl-[acyl-carrier protein] + NADP+ <=> 3-Oxodecanoyl-[acp] + NADPH (R04534, EC 1.1.1.100). Catalysed by 3-oxoacyl-[acyl-carrier protein] reductase: fabG.
15. (3R)-3-Hydroxydecanoyl-[acyl-carrier protein] => trans-Dec-2-enoyl-[acp]. (3R)-3-Hydroxydecanoyl-[acyl-carrier protein] <=> trans-Dec-2-enoyl-[acp] + H2O (R04535, EC 4.2.1.59). Catalysed by 3-hydroxyacyl-[acyl-carrier-protein] dehydratase: fabZ.
16. trans-Dec-2-enoyl-[acp] => Decanoyl-[acp]. Decanoyl-[acp] + NAD+ <=> trans-Dec-2-enoyl-[acp] + NADH + H+ (R04961, EC 1.3.1.9). Catalysed by enoyl-[acyl-carrier protein] reductase I: fabI; enoyl-[acyl-carrier protein] reductase II: M1K48_11995. Alternatively: Decanoyl-[acp] + NADP+ <=> trans-Dec-2-enoyl-[acp] + NADPH + H+ (R04962, EC 1.3.1.10). Catalysed by enoyl-[acyl-carrier protein] reductase I: fabI.
17. Decanoyl-[acp] + Malonyl-[acyl-carrier protein] => 3-Oxododecanoyl-[acp]. Decanoyl-[acp] + Malonyl-[acyl-carrier protein] <=> 3-Oxododecanoyl-[acp] + CO2 + Acyl-carrier protein (R04963, EC 2.3.1.179). Catalysed by 3-oxoacyl-[acyl-carrier-protein] synthase II: fabF.
18. 3-Oxododecanoyl-[acp] => (3R)-3-Hydroxydodecanoyl-[acyl-carrier protein]. (3R)-3-Hydroxydodecanoyl-[acyl-carrier protein] + NADP+ <=> 3-Oxododecanoyl-[acp] + NADPH + H+ (R04964, EC 1.1.1.100). Catalysed by 3-oxoacyl-[acyl-carrier protein] reductase: fabG.
19. (3R)-3-Hydroxydodecanoyl-[acyl-carrier protein] => trans-Dodec-2-enoyl-[acp]. (3R)-3-Hydroxydodecanoyl-[acyl-carrier protein] <=> trans-Dodec-2-enoyl-[acp] + H2O (R04965, EC 4.2.1.59). Catalysed by 3-hydroxyacyl-[acyl-carrier-protein] dehydratase: fabZ.
20. trans-Dodec-2-enoyl-[acp] => Dodecanoyl-[acyl-carrier protein]. Dodecanoyl-[acyl-carrier protein] + NAD+ <=> trans-Dodec-2-enoyl-[acp] + NADH + H+ (R04724, EC 1.3.1.9). Catalysed by enoyl-[acyl-carrier protein] reductase I: fabI; enoyl-[acyl-carrier protein] reductase II: M1K48_11995. Alternatively: Dodecanoyl-[acyl-carrier protein] + NADP+ <=> trans-Dodec-2-enoyl-[acp] + NADPH + H+ (R04725, EC 1.3.1.10). Catalysed by enoyl-[acyl-carrier protein] reductase I: fabI.
21. Dodecanoyl-[acyl-carrier protein] + Malonyl-[acyl-carrier protein] => 3-Oxotetradecanoyl-[acp]. Dodecanoyl-[acyl-carrier protein] + Malonyl-[acyl-carrier protein] <=> 3-Oxotetradecanoyl-[acp] + CO2 + Acyl-carrier protein (R04726, EC 2.3.1.179). Catalysed by 3-oxoacyl-[acyl-carrier-protein] synthase II: fabF.
22. 3-Oxotetradecanoyl-[acp] => (3R)-3-Hydroxytetradecanoyl-[acyl-carrier protein]. (3R)-3-Hydroxytetradecanoyl-[acyl-carrier protein] + NADP+ <=> 3-Oxotetradecanoyl-[acp] + NADPH + H+ (R04566, EC 1.1.1.100). Catalysed by 3-oxoacyl-[acyl-carrier protein] reductase: fabG.
23. (3R)-3-Hydroxytetradecanoyl-[acyl-carrier protein] => trans-Tetradec-2-enoyl-[acp]. (3R)-3-Hydroxytetradecanoyl-[acyl-carrier protein] <=> trans-Tetradec-2-enoyl-[acp] + H2O (R04568, EC 4.2.1.59). Catalysed by 3-hydroxyacyl-[acyl-carrier-protein] dehydratase: fabZ.
24. trans-Tetradec-2-enoyl-[acp] => Tetradecanoyl-[acp]. Tetradecanoyl-[acp] + NAD+ <=> trans-Tetradec-2-enoyl-[acp] + NADH + H+ (R04966, EC 1.3.1.9). Catalysed by enoyl-[acyl-carrier protein] reductase I: fabI; enoyl-[acyl-carrier protein] reductase II: M1K48_11995. Alternatively: Tetradecanoyl-[acp] + NADP+ <=> trans-Tetradec-2-enoyl-[acp] + NADPH + H+ (R04967, EC 1.3.1.10). Catalysed by enoyl-[acyl-carrier protein] reductase I: fabI.
25. Tetradecanoyl-[acp] + Malonyl-[acyl-carrier protein] => 3-Oxohexadecanoyl-[acp]. Tetradecanoyl-[acp] + Malonyl-[acyl-carrier protein] <=> 3-Oxohexadecanoyl-[acp] + CO2 + Acyl-carrier protein (R04968, EC 2.3.1.179). Catalysed by 3-oxoacyl-[acyl-carrier-protein] synthase II: fabF.
26. 3-Oxohexadecanoyl-[acp] => (3R)-3-Hydroxypalmitoyl-[acyl-carrier protein]. (3R)-3-Hydroxypalmitoyl-[acyl-carrier protein] + NADP+ <=> 3-Oxohexadecanoyl-[acp] + NADPH + H+ (R04543, EC 1.1.1.100). Catalysed by 3-oxoacyl-[acyl-carrier protein] reductase: fabG.
27. (3R)-3-Hydroxypalmitoyl-[acyl-carrier protein] => trans-Hexadec-2-enoyl-[acp]. (3R)-3-Hydroxypalmitoyl-[acyl-carrier protein] <=> trans-Hexadec-2-enoyl-[acp] + H2O (R04544, EC 4.2.1.59). Catalysed by 3-hydroxyacyl-[acyl-carrier-protein] dehydratase: fabZ.
28. trans-Hexadec-2-enoyl-[acp] => Hexadecanoyl-[acp]. Hexadecanoyl-[acp] + NAD+ <=> trans-Hexadec-2-enoyl-[acp] + NADH + H+ (R04969, EC 1.3.1.9). Catalysed by enoyl-[acyl-carrier protein] reductase I: fabI; enoyl-[acyl-carrier protein] reductase II: M1K48_11995. Alternatively: Hexadecanoyl-[acp] + NADP+ <=> trans-Hexadec-2-enoyl-[acp] + NADPH + H+ (R04970, EC 1.3.1.10). Catalysed by enoyl-[acyl-carrier protein] reductase I: fabI.

## Reaction sequence 2
1. Palmitoyl-CoA => trans-Hexadec-2-enoyl-CoA. Palmitoyl-CoA + FAD <=> trans-Hexadec-2-enoyl-CoA + FADH2 (R01279, EC 1.3.8.7). Catalysed by acyl-CoA dehydrogenase: M1K48_07475, M1K48_07480.
2. trans-Hexadec-2-enoyl-CoA <=> (S)-3-Hydroxyhexadecanoyl-CoA. (S)-3-Hydroxyhexadecanoyl-CoA <=> trans-Hexadec-2-enoyl-CoA + H2O (R04738, EC 4.2.1.17). Catalysed by enoyl-CoA hydratase: M1K48_05315.
3. (S)-3-Hydroxyhexadecanoyl-CoA <=> 3-Oxopalmitoyl-CoA. (S)-3-Hydroxyhexadecanoyl-CoA + NAD+ <=> 3-Oxopalmitoyl-CoA + NADH + H+ (R04737, EC 1.1.1.35). Catalysed by 3-hydroxyacyl-CoA dehydrogenase: M1K48_07495.
4. 3-Oxopalmitoyl-CoA <=> Tetradecanoyl-CoA + Acetyl-CoA. Tetradecanoyl-CoA + Acetyl-CoA <=> CoA + 3-Oxopalmitoyl-CoA (R03991, EC 2.3.1.16). Catalysed by acetyl-CoA acyltransferase: M1K48_02160, M1K48_05185.
5. Tetradecanoyl-CoA => trans-Tetradec-2-enoyl-CoA. Tetradecanoyl-CoA + FAD <=> trans-Tetradec-2-enoyl-CoA + FADH2 (R03990, EC 1.3.8.7). Catalysed by acyl-CoA dehydrogenase: M1K48_07475, M1K48_07480.
6. trans-Tetradec-2-enoyl-CoA <=> (S)-3-Hydroxytetradecanoyl-CoA. (S)-3-Hydroxytetradecanoyl-CoA <=> trans-Tetradec-2-enoyl-CoA + H2O (R04740, EC 4.2.1.17). Catalysed by enoyl-CoA hydratase: M1K48_05315.
7. (S)-3-Hydroxytetradecanoyl-CoA <=> 3-Oxotetradecanoyl-CoA. (S)-3-Hydroxytetradecanoyl-CoA + NAD+ <=> 3-Oxotetradecanoyl-CoA + NADH (R04739, EC 1.1.1.35). Catalysed by 3-hydroxyacyl-CoA dehydrogenase: M1K48_07495.
8. 3-Oxotetradecanoyl-CoA <=> Lauroyl-CoA + Acetyl-CoA. Lauroyl-CoA + Acetyl-CoA <=> CoA + 3-Oxotetradecanoyl-CoA (R03858, EC 2.3.1.16). Catalysed by acetyl-CoA acyltransferase: M1K48_02160, M1K48_05185.
9. Lauroyl-CoA => 2-trans-Dodecenoyl-CoA. Lauroyl-CoA + FAD <=> 2-trans-Dodecenoyl-CoA + FADH2 (R03857, EC 1.3.8.7). Catalysed by acyl-CoA dehydrogenase: M1K48_07475, M1K48_07480.
10. 2-trans-Dodecenoyl-CoA <=> (S)-3-Hydroxydodecanoyl-CoA. (S)-3-Hydroxydodecanoyl-CoA <=> 2-trans-Dodecenoyl-CoA + H2O (R04170, EC 4.2.1.17). Catalysed by enoyl-CoA hydratase: M1K48_05315.
11. (S)-3-Hydroxydodecanoyl-CoA <=> 3-Oxododecanoyl-CoA. (S)-3-Hydroxydodecanoyl-CoA + NAD+ <=> 3-Oxododecanoyl-CoA + NADH + H+ (R04741, EC 1.1.1.35). Catalysed by 3-hydroxyacyl-CoA dehydrogenase: M1K48_07495.
12. 3-Oxododecanoyl-CoA <=> Decanoyl-CoA + Acetyl-CoA. Decanoyl-CoA + Acetyl-CoA <=> CoA + 3-Oxododecanoyl-CoA (R04742, EC 2.3.1.16). Catalysed by acetyl-CoA acyltransferase: M1K48_02160, M1K48_05185.
13. Decanoyl-CoA => trans-Dec-2-enoyl-CoA. Decanoyl-CoA + FAD <=> trans-Dec-2-enoyl-CoA + FADH2 (R04754, EC 1.3.8.7). Catalysed by acyl-CoA dehydrogenase: M1K48_07475, M1K48_07480.
14. trans-Dec-2-enoyl-CoA <=> (S)-Hydroxydecanoyl-CoA. (S)-Hydroxydecanoyl-CoA <=> trans-Dec-2-enoyl-CoA + H2O (R04744, EC 4.2.1.17). Catalysed by enoyl-CoA hydratase: M1K48_05315.
15. (S)-Hydroxydecanoyl-CoA <=> 3-Oxodecanoyl-CoA. (S)-Hydroxydecanoyl-CoA + NAD+ <=> 3-Oxodecanoyl-CoA + NADH + H+ (R04743, EC 1.1.1.35). Catalysed by 3-hydroxyacyl-CoA dehydrogenase: M1K48_07495.
16. 3-Oxodecanoyl-CoA <=> Octanoyl-CoA + Acetyl-CoA. Octanoyl-CoA + Acetyl-CoA <=> CoA + 3-Oxodecanoyl-CoA (R03778, EC 2.3.1.16). Catalysed by acetyl-CoA acyltransferase: M1K48_02160, M1K48_05185.
17. Octanoyl-CoA => trans-Oct-2-enoyl-CoA. Octanoyl-CoA + FAD <=> trans-Oct-2-enoyl-CoA + FADH2 (R03777, EC 1.3.8.7). Catalysed by acyl-CoA dehydrogenase: M1K48_07475, M1K48_07480.
18. trans-Oct-2-enoyl-CoA <=> (S)-3-Hydroxyoctanoyl-CoA. (S)-3-Hydroxyoctanoyl-CoA <=> trans-Oct-2-enoyl-CoA + H2O (R04746, EC 4.2.1.17). Catalysed by enoyl-CoA hydratase: M1K48_05315.
19. (S)-3-Hydroxyoctanoyl-CoA <=> 3-Oxooctanoyl-CoA. (S)-3-Hydroxyoctanoyl-CoA + NAD+ <=> 3-Oxooctanoyl-CoA + NADH + H+ (R04745, EC 1.1.1.35). Catalysed by 3-hydroxyacyl-CoA dehydrogenase: M1K48_07495.
20. 3-Oxooctanoyl-CoA <=> Hexanoyl-CoA + Acetyl-CoA. Hexanoyl-CoA + Acetyl-CoA <=> CoA + 3-Oxooctanoyl-CoA (R04747, EC 2.3.1.16). Catalysed by acetyl-CoA acyltransferase: M1K48_02160, M1K48_05185.
21. Hexanoyl-CoA => trans-Hex-2-enoyl-CoA. Hexanoyl-CoA + FAD <=> trans-Hex-2-enoyl-CoA + FADH2 (R04751, EC 1.3.8.7). Catalysed by acyl-CoA dehydrogenase: M1K48_07475, M1K48_07480.
22. trans-Hex-2-enoyl-CoA <=> (S)-Hydroxyhexanoyl-CoA. (S)-Hydroxyhexanoyl-CoA <=> trans-Hex-2-enoyl-CoA + H2O (R04749, EC 4.2.1.17). Catalysed by enoyl-CoA hydratase: M1K48_05315.
23. (S)-Hydroxyhexanoyl-CoA <=> 3-Oxohexanoyl-CoA. (S)-Hydroxyhexanoyl-CoA + NAD+ <=> 3-Oxohexanoyl-CoA + NADH + H+ (R04748, EC 1.1.1.35). Catalysed by 3-hydroxyacyl-CoA dehydrogenase: M1K48_07495.
24. 3-Oxohexanoyl-CoA <=> Butanoyl-CoA + Acetyl-CoA. Acetyl-CoA + Butanoyl-CoA <=> CoA + 3-Oxohexanoyl-CoA (R01177, EC 2.3.1.16, 2.3.1.9). Catalysed by acetyl-CoA C-acetyltransferase: M1K48_02160, M1K48_05185, M1K48_06185.
25. Butanoyl-CoA <=> Crotonoyl-CoA. Butanoyl-CoA + FAD <=> FADH2 + Crotonoyl-CoA (R01175, EC 1.3.8.7). Catalysed by acyl-CoA dehydrogenase: M1K48_07475, M1K48_07480.
26. Crotonoyl-CoA <=> (S)-3-Hydroxybutanoyl-CoA. (S)-3-Hydroxybutanoyl-CoA <=> Crotonoyl-CoA + H2O (R03026, EC 4.2.1.17). Catalysed by enoyl-CoA hydratase: M1K48_05315.
27. (S)-3-Hydroxybutanoyl-CoA <=> Acetoacetyl-CoA. (S)-3-Hydroxybutanoyl-CoA + NAD+ <=> Acetoacetyl-CoA + NADH + H+ (R01975, EC 1.1.1.35). Catalysed by 3-hydroxyacyl-CoA dehydrogenase: M1K48_07495.
28. Acetoacetyl-CoA <=> Acetyl-CoA. 2 Acetyl-CoA <=> CoA + Acetoacetyl-CoA (R00238, EC 2.3.1.16, 2.3.1.9). Catalysed by acetyl-CoA C-acetyltransferase: M1K48_02160, M1K48_05185, M1K48_06185.

## Reaction sequence 3 (genes listed for only part of it)
1. Acetyl-CoA => Malonyl-CoA. ATP + Acetyl-CoA + HCO3- <=> ADP + Orthophosphate + Malonyl-CoA (R00742, EC 6.4.1.2). Catalysed by acetyl-CoA carboxylase, biotin carboxylase subunit: accC (M1K48_13330); acetyl-CoA carboxylase carboxyl transferase subunit alpha: M1K48_01120; acetyl-CoA carboxylase carboxyl transferase subunit beta: accD (M1K48_06405); acetyl-CoA carboxylase biotin carboxyl carrier protein: accB (M1K48_13335).
2. Malonyl-CoA => Malonyl-[acyl-carrier protein]. Malonyl-CoA + Acyl-carrier protein <=> CoA + Malonyl-[acyl-carrier protein] (R01626, EC 2.3.1.39). Catalysed by [acyl-carrier-protein] S-malonyltransferase: fabD (M1K48_03845).
3. From the substrate of step 1: Acetyl-CoA => Acetyl-[acyl-carrier protein]. Reaction R01624. No gene is listed for this step.
4. Acetyl-[acyl-carrier protein] + Malonyl-[acyl-carrier protein] => Acetoacetyl-[acp]. Reaction R04355 (fabF), as in step 1 of reaction sequence 1.
Alternative to steps 3-4: Acetyl-CoA + Malonyl-[acyl-carrier protein] => Acetoacetyl-[acp]. Acetyl-CoA + Malonyl-[acyl-carrier protein] <=> Acetoacetyl-[acp] + CoA + CO2 (R10707, EC 2.3.1.180). Catalysed by 3-oxoacyl-[acyl-carrier-protein] synthase III: M1K48_08665.

## Further reactions
Hexadecanoic acid => Palmitoyl-CoA. ATP + Hexadecanoic acid + CoA <=> AMP + Palmitoyl-CoA + Diphosphate (R01280, EC 6.2.1.3). Catalysed by long-chain-fatty-acid---CoA ligase: M1K48_02920, M1K48_11310.
Hexadecanoyl-[acp] => 3-Oxostearoyl-[acp]. Hexadecanoyl-[acp] + Malonyl-[acyl-carrier protein] <=> 3-Oxostearoyl-[acp] + Acyl-carrier protein + CO2 (R07762, EC 2.3.1.179). Catalysed by 3-oxoacyl-[acyl-carrier-protein] synthase II: fabF.
3-Oxostearoyl-[acp] => (3R)-3-Hydroxyoctadecanoyl-[acyl-carrier protein]. 3-Oxostearoyl-[acp] + NADPH + H+ <=> (3R)-3-Hydroxyoctadecanoyl-[acyl-carrier protein] + NADP+ (R07763, EC 1.1.1.100). Catalysed by 3-oxoacyl-[acyl-carrier protein] reductase: fabG.
(3R)-3-Hydroxyoctadecanoyl-[acyl-carrier protein] => (2E)-Octadecenoyl-[acp]. (3R)-3-Hydroxyoctadecanoyl-[acyl-carrier protein] <=> (2E)-Octadecenoyl-[acp] + H2O (R07764, EC 2.3.1.-, 4.2.1.-). Catalysed by 3-hydroxyacyl-[acyl-carrier-protein] dehydratase: fabZ.
(2E)-Octadecenoyl-[acp] => Octadecanoyl-[acyl-carrier protein]. (2E)-Octadecenoyl-[acp] + NADH + H+ <=> Octadecanoyl-[acyl-carrier protein] + NAD+ (R07765, EC 1.3.1.9). Catalysed by enoyl-[acyl-carrier protein] reductase I: fabI; enoyl-[acyl-carrier protein] reductase II: M1K48_11995.

Name of this pathway: Fatty acid metabolism - Sphingomonas glaciei
KEGG pathway sglc01212
Class: Pathway map

## Modules complete in this genome
beta-Oxidation, acyl-CoA synthesis (M00086)
Fatty acid biosynthesis, initiation (M00082)
Fatty acid biosynthesis, elongation (M00083)
beta-Oxidation (M00087)
